A KEGG organism pathway
Organism: Imperialibacter sp. tig00000051 (Prokaryotes > Bacteria > Bacteroidota > Imperialibacter)
Projected from a reference pathway through KEGG orthologs, so not all of it need apply to this organism.
Only part of this genome's gene assignments is listed here.

## Reactions
  Sulfate => Adenylyl sulfate. ATP + Sulfate <=> Diphosphate + Adenylyl sulfate (R00529, EC 2.7.7.4). Catalysed by sulfate adenylyltransferase subunit 1: cysN (ACMVP2_11470); sulfate adenylyltransferase subunit 2: cysD (ACMVP2_11475).
  Adenylyl sulfate => 3'-Phosphoadenylyl sulfate. ATP + Adenylyl sulfate <=> ADP + 3'-Phosphoadenylyl sulfate (R00509, EC 2.7.1.25). Catalysed by adenylylsulfate kinase: cysC (ACMVP2_11480).

The pathway described above: Sulfur cycle - Imperialibacter sp. tig00000051
KEGG pathway imp01320
Class: Pathway map
